Galactose metabolism in Marivirga tractuosa (strain ATCC 23168 / DSM 4126 / NBRC 15989 / NCIMB 1408 / VKM B-1430 / H-43)
Subsystem of Path2Models BMID000000140494, a genome-scale metabolic model of Marivirga tractuosa (strain ATCC 23168 / DSM 4126 / NBRC 15989 / NCIMB 1408 / VKM B-1430 / H-43). It holds 9 reactions and 14 genes.
The model assigns no subsystems; reactions are grouped by the KEGG pathway of their KEGG reaction, so a group may be only a fragment of its pathway. Arrows are two-way because the pipeline did not curate directions.

reaction | equation | compartment | EC | gene rule | PMID
alpha-D-Glucose 1-phosphate 1,6-phosphomutase | alpha-D-glucose 6-phosphate(2-) ⇌ alpha-D-glucose 1-phosphate(2-) | intracellular | 5.4.2.10, 5.4.2.2, 5.4.2.5, 5.4.2.6, 5.4.2.8 | Ftrac_0765 or MetaCyc_GI2X_777_MONOMER or MetaCyc_GI2X_2677_MONOMER | -
ATP:alpha-D-glucose 6-phosphotransferase | H(+) + alpha-D-glucose 6-phosphate(2-) + ADP ⇌ ATP + alpha-D-glucose | intracellular | 2.7.1.1, 2.7.1.2 | Ftrac_3085 or Ftrac_3268 | -
alpha-D-Glucose 6-phosphate phosphohydrolase | H2O + alpha-D-glucose 6-phosphate(2-) ⇌ phosphate + alpha-D-glucose | intracellular | 3.1.3.9 | Ftrac_3085 or Ftrac_3268 | -
ATP:D-tagatose-6-phosphate 1-phosphotransferase | H(+) + D-tagatose 1,6-bisphosphate + ADP ⇌ ATP + D-tagatofuranose 6-phosphate(2-) | intracellular | 2.7.1.11, 2.7.1.144, 2.7.1.145, 2.7.1.56 | Ftrac_0899 or Ftrac_3083 | -
CTP:D-Tagatose 6-phosphate 1-phosphotransferase | 2 H(+) + D-tagatose 1,6-bisphosphate + CDP ⇌ CTP(3-) + D-tagatofuranose 6-phosphate(2-) | intracellular | 2.7.1.11 | Ftrac_0899 or Ftrac_3083 | -
UTP:D-Tagatose 6-phosphate 1-phosphotransferase | 2 H(+) + D-tagatose 1,6-bisphosphate + UDP ⇌ UTP (3-) + D-tagatofuranose 6-phosphate(2-) | intracellular | 2.7.1.11 | Ftrac_0899 or Ftrac_3083 | -
ITP:D-Tagatose 6-phosphate 1-phosphotransferase | 2 H(+) + D-tagatose 1,6-bisphosphate + IDP ⇌ ITP(3-) + D-tagatofuranose 6-phosphate(2-) | intracellular | 2.7.1.11 | Ftrac_0899 or Ftrac_3083 | -
sucrose glucohydrolase | sucrose + H2O ⇌ beta-D-fructofuranose + D-glucopyranose | intracellular | 3.2.1.10, 3.2.1.20, 3.2.1.26, 3.2.1.48 | Ftrac_0737 or Ftrac_3575 or Ftrac_0139 | -
UDP-glucose 4-epimerase | UDP-D-glucose(2-) ⇌ UDP-alpha-D-galactose | intracellular | 5.1.3.2 | Ftrac_1009 or Ftrac_1463 or Ftrac_3790 or MetaCyc_GI2X_1484_MONOMER | -